One subsystem of AGORA2 Escherichia coli KTE22, a genome-scale metabolic model of Escherichia coli KTE22, version 2.01: 5 reactions and 8 genes.

- ATP + H+ + Propionate -> Propinol adenylate + Diphosphate in the cytosol. Propanoate:CoA ligase (AMP-forming) irreversible, encoded by WEA_RS03790 or WP_000078225.1.
- Propinol adenylate + CoA <-> AMP + H+ + Propanoyl-CoA in the cytosol. Propinol Adenylate:Coa Ligase (AMP-Forming) Ec:6.2.1.17 Ec:6.2.1.1, encoded by WP_000078225.1 or WEA_RS03790. MetaNetX MNXR5630.
- ATP + D-glycerate -> 3-Phospho-D-glycerate + ADP + H+ in the cytosol. ATP:(R)-Glycerate 3-Phosphotransferase Ec:2.7.1.31, encoded by (WP_001331490.1 or WEA_RS22280) or (WEA_RS12725 or WP_001296097.1 or WEA_RS17100). MetaNetX MNXR2756.
- Isocitrate + NADP+ <-> oxalatosuccinate(3-) + H+ + NADPH in the cytosol. Isocitrate:NADP+ Oxidoreductase (Decarboxylating) Ec:1.1.1.42, encoded by WEA_RS19530. KEGG R01899; MetaNetX MNXR105340.
- oxalatosuccinate(3-) + H+ -> 2-Oxoglutarate + CO2 in the cytosol. Oxalosuccinate:NADP+ Oxidoreductase (Decarboxylating) Ec:1.1.1.42, encoded by WEA_RS19530. KEGG R00268; MetaNetX MNXR105305.

Subsystem: Unassigned